Organism: Saccharomyces cerevisiae S288C
Source: YMDB

## Reactions of these enzymes among the pathway's metabolites
1. PA(12:0/16:0) + Hydrogen Ion + Cytidine triphosphate => Pyrophosphate + CDP-DG(12:0/16:0); enzyme: Phosphatidate cytidylyltransferase (CDS1), Phosphatidate cytidylyltransferase, mitochondrial (TAM41)
2. CDP-DG(12:0/16:0) + Glycerol 3-phosphate => PGP(16:0/16:0) + Hydrogen Ion + Cytidine monophosphate; enzyme: CDP-diacylglycerol--glycerol-3-phosphate 3-phosphatidyltransferase (PGS1)
3. PGP(16:0/16:0) + water => phosphate + PG(16:0/16:0); enzyme: Phosphatidylglycerophosphatase GEP4, mitochondrial (GEP4)
4. PG(16:0/16:0) + CDP-DG(18:1(9Z)/26:1(9Z)) => Cytidine monophosphate + Hydrogen Ion + CL(12:0/16:0/18:1(9Z)/26:1(9Z)); enzyme: Cardiolipin synthase (CRD1)
5. CL(12:0/16:0/18:1(9Z)/26:1(9Z)) => 1-MLCL(0:0/12:0/16:0/18:1(9Z)); enzyme: Cld1p (N1P9W4)
6. 2-MLCL(12:0/16:0/18:1(9Z)/0:0) => CL(12:0/16:0/18:1(9Z)/26:1(9Z)); enzyme: Taz1p (N1NWI7)

## Proteins
Probable 1-acyl-sn-glycerol-3-phosphate acyltransferase (SLC1, YDL052C, P33333); Glycerol-3-phosphate O-acyltransferase 1 (GPT1, YBL011W, P32784); Glycerol-3-phosphate O-acyltransferase 2 (GPT2, YKR067W, P36148); Lysophospholipid acyltransferase (ALE1, YOR175C, Q08548); CDP-diacylglycerol--glycerol-3-phosphate 3-phosphatidyltransferase (PGS1, YCL004W, P25578); Phosphatidate cytidylyltransferase (CDS1, YBR029C, P38221); Cardiolipin synthase (CRD1, YDL142C, Q07560); Lipase 5 (TGL5, YOR081C, Q12043); Lipase 4 (TGL4, YKR089C, P36165); Phosphatidylglycerophosphatase GEP4, mitochondrial (GEP4, YHR100C, P38812); Taz1p (N1NWI7); Cld1p (N1P9W4); Mitochondrial distribution and morphology protein 35 (MDM35, YKL053C-A, O60200); Mitochondrial distribution and morphology protein 10 (MDM10, YAL010C, P18409); Maintenance of mitochondrial morphology protein 1 (MMM1, YLL006W, P41800); Mitochondrial distribution and morphology protein 34 (MDM34, YGL219C, P53083); Phosphatidate cytidylyltransferase, mitochondrial (TAM41, YGR046W, P53230); Protein UPS1, mitochondrial (UPS1, YLR193C, Q05776); Lysophosphatidic acid:oleoyl-CoA acyltransferase 1 (LOA1, YPR139C, Q06508); Mitochondrial distribution and morphology protein 12 (MDM12, YOL009C, Q92328)

## Metabolites
Coenzyme A; Glycerol 3-phosphate; Pyrophosphate; LPA(16:0/0:0); Cytidine triphosphate; Palmityl-CoA; Dihydroxyacetone phosphate; Cytidine monophosphate; NADPH; NADP; hexadec-2-enoyl-CoA; palmitoyl-CoA; hydron; water; phosphate; PA(12:0/16:0); PA(16:0/16:1(9Z)); CL(12:0/16:0/18:1(9Z)/26:1(9Z)); 1-MLCL(0:0/12:0/16:0/18:1(9Z)); 2-MLCL(12:0/16:0/18:1(9Z)/0:0); CDP-DG(12:0/16:0); CDP-DG(18:1(9Z)/26:1(9Z)); PGP(16:0/16:0); PG(16:0/16:0); Glycerone phosphate

Pathway: Cardiolipin Biosynthesis CL(12:0/16:0/18:1(9Z)/26:1(9Z)) (PW007255)